A KEGG organism pathway
Organism: Bifidobacterium breve S27 (Prokaryotes > Bacteria > Actinomycetota > Bifidobacterium)
The steps and any description are KEGG's general ones. This genome's genes are matched to them by orthology.

Genes
secA (BS27_1200): preprotein translocase subunit SecA [K03070; EC 7.4.2.8]
secE (BS27_1723): preprotein translocase subunit SecE [K03073]
secG (BS27_0998): preprotein translocase subunit SecG [K03075]
secY (BS27_1602): preprotein translocase subunit SecY [K03076]
lepB (BS27_0413): signal peptidase I [K03100; EC 3.4.21.89]
lspA (BS27_1323): signal peptidase II [K03101; EC 3.4.23.36]
ffh (BS27_0377): signal recognition particle subunit SRP54 [K03106; EC 3.6.5.4]
ftsY (BS27_0248): fused signal recognition particle receptor [K03110]
yajC (BS27_1017): preprotein translocase subunit YajC [K03210]
yidC (BS27_1914): YidC/Oxa1 family membrane protein insertase [K03217]

This pathway is Protein export - Bifidobacterium breve S27.
KEGG pathway bbrs03060
Class: Genetic Information Processing > Folding, sorting and degradation
